Biosynthesis of nucleotide sugars - Campylobacter jejuni subsp. jejuni 00-6200
KEGG pathway cjw01250
Organism: Campylobacter jejuni subsp. jejuni 00-6200 (Prokaryotes > Bacteria > Campylobacterota > Campylobacter)
Derived from the reference map by orthology, which does not show that the pathway is active here.
Class: Pathway map

UDP-MurNAc biosynthesis, Fru-6P => UDP-MurNAc (module M00995, complete in this genome)
1) D-Fructose 6-phosphate => D-Glucosamine 6-phosphate. L-Glutamine + D-Fructose 6-phosphate <=> L-Glutamate + D-Glucosamine 6-phosphate (R00768, EC 2.6.1.16). Catalysed by glutamine---fructose-6-phosphate transaminase (isomerizing): PJ18_07010.
2) D-Glucosamine 6-phosphate => alpha-D-Glucosamine 1-phosphate. alpha-D-Glucosamine 1-phosphate <=> D-Glucosamine 6-phosphate (R02060, EC 5.4.2.10). Catalysed by phosphoglucosamine mutase: glmM (PJ18_01745).
3) alpha-D-Glucosamine 1-phosphate => N-Acetyl-alpha-D-glucosamine 1-phosphate. Acetyl-CoA + alpha-D-Glucosamine 1-phosphate <=> CoA + N-Acetyl-alpha-D-glucosamine 1-phosphate (R05332, EC 2.3.1.157). Catalysed by bifunctional UDP-N-acetylglucosamine pyrophosphorylase / glucosamine-1-phosphate N-acetyltransferase: glmU (PJ18_04045).
4) N-Acetyl-alpha-D-glucosamine 1-phosphate => UDP-N-acetyl-alpha-D-glucosamine. UTP + N-Acetyl-alpha-D-glucosamine 1-phosphate <=> Diphosphate + UDP-N-acetyl-alpha-D-glucosamine (R00416, EC 2.7.7.23). Catalysed by bifunctional UDP-N-acetylglucosamine pyrophosphorylase / glucosamine-1-phosphate N-acetyltransferase: glmU.
5) UDP-N-acetyl-alpha-D-glucosamine => UDP-N-acetyl-3-(1-carboxyvinyl)-D-glucosamine. Phosphoenolpyruvate + UDP-N-acetyl-alpha-D-glucosamine <=> UDP-N-acetyl-3-(1-carboxyvinyl)-D-glucosamine + Orthophosphate (R00660, EC 2.5.1.7). Catalysed by UDP-N-acetylglucosamine 1-carboxyvinyltransferase: PJ18_04230.
6) UDP-N-acetyl-3-(1-carboxyvinyl)-D-glucosamine => UDP-N-acetylmuramate. UDP-N-acetylmuramate + NAD+ <=> UDP-N-acetyl-3-(1-carboxyvinyl)-D-glucosamine + NADH + H+ (R03191, EC 1.3.1.98). Catalysed by UDP-N-acetylmuramate dehydrogenase: murB (PJ18_08505). Alternatively: UDP-N-acetylmuramate + NADP+ <=> UDP-N-acetyl-3-(1-carboxyvinyl)-D-glucosamine + NADPH + H+ (R03192, EC 1.3.1.98). Catalysed by UDP-N-acetylmuramate dehydrogenase: murB.

CMP-Pse5Ac7Ac biosynthesis, UDP-GlcNAc => CMP-Pse5Ac7Ac (module M01007, complete in this genome)
1) UDP-N-acetyl-alpha-D-glucosamine => UDP-2-acetamido-2,6-dideoxy-beta-L-arabino-hexos-4-ulose. UDP-N-acetyl-alpha-D-glucosamine <=> UDP-2-acetamido-2,6-dideoxy-beta-L-arabino-hexos-4-ulose + H2O (R09697, EC 4.2.1.115). Catalysed by UDP-N-acetylglucosamine 4,6-dehydratase: PJ18_06665.
2) UDP-2-acetamido-2,6-dideoxy-beta-L-arabino-hexos-4-ulose => UDP-4-amino-4,6-dideoxy-N-acetyl-beta-L-altrosamine. UDP-4-amino-4,6-dideoxy-N-acetyl-beta-L-altrosamine + 2-Oxoglutarate <=> UDP-2-acetamido-2,6-dideoxy-beta-L-arabino-hexos-4-ulose + L-Glutamate (R09825, EC 2.6.1.92). Catalysed by UDP-4-amino-4,6-dideoxy-L-N-acetyl-beta-L-altrosamine transaminase: PJ18_06670.
3) UDP-4-amino-4,6-dideoxy-N-acetyl-beta-L-altrosamine => UDP-2,4-bis(acetamido)-2,4,6-trideoxy-beta-L-altropyranose. UDP-4-amino-4,6-dideoxy-N-acetyl-beta-L-altrosamine + Acetyl-CoA <=> UDP-2,4-bis(acetamido)-2,4,6-trideoxy-beta-L-altropyranose + CoA (R09842, EC 2.3.1.202). Catalysed by UDP-4-amino-4,6-dideoxy-N-acetyl-beta-L-altrosamine N-acetyltransferase: PJ18_06760.
4) UDP-2,4-bis(acetamido)-2,4,6-trideoxy-beta-L-altropyranose => 2,4-Bis(acetamido)-2,4,6-trideoxy-beta-L-altropyranose. UDP-2,4-bis(acetamido)-2,4,6-trideoxy-beta-L-altropyranose + H2O <=> 2,4-Bis(acetamido)-2,4,6-trideoxy-beta-L-altropyranose + UDP (R09834, EC 3.6.1.57). Catalysed by UDP-2,4-diacetamido-2,4,6-trideoxy-beta-L-altropyranose hydrolase: PJ18_06755.
5) 2,4-Bis(acetamido)-2,4,6-trideoxy-beta-L-altropyranose => Pseudaminic acid. 2,4-Bis(acetamido)-2,4,6-trideoxy-beta-L-altropyranose + Phosphoenolpyruvate + H2O <=> Pseudaminic acid + Orthophosphate (R09841, EC 2.5.1.97). Catalysed by pseudaminic acid synthase: PJ18_06780.
6) Pseudaminic acid => CMP-pseudaminic acid. Pseudaminic acid + CTP <=> CMP-pseudaminic acid + Diphosphate (R09843, EC 2.7.7.81). Catalysed by pseudaminic acid cytidylyltransferase: PJ18_06750.

ADP-LDmanHep biosynthesis, sedoheptulose-7P => ADP-LDmanHep (module M00064, complete in this genome)
1) Sedoheptulose 7-phosphate <=> D-glycero-beta-D-manno-Heptose 7-phosphate (R05645, EC 5.3.1.28). Catalysed by D-sedoheptulose 7-phosphate isomerase: PJ18_05685, PJ18_07295.
2) D-glycero-beta-D-manno-Heptose 7-phosphate => D-glycero-beta-D-manno-Heptose 1,7-bisphosphate. ATP + D-glycero-beta-D-manno-Heptose 7-phosphate <=> ADP + D-glycero-beta-D-manno-Heptose 1,7-bisphosphate (R05646, EC 2.7.1.167). Catalysed by D-beta-D-heptose 7-phosphate kinase / D-beta-D-heptose 1-phosphate adenosyltransferase: PJ18_05690.
3) D-glycero-beta-D-manno-Heptose 1,7-bisphosphate => D-glycero-beta-D-manno-Heptose 1-phosphate. D-glycero-beta-D-manno-Heptose 1,7-bisphosphate + H2O <=> D-glycero-beta-D-manno-Heptose 1-phosphate + Orthophosphate (R05647, EC 3.1.3.82). Catalysed by D-glycero-D-manno-heptose 1,7-bisphosphate phosphatase: PJ18_05700.
4) D-glycero-beta-D-manno-Heptose 1-phosphate => ADP-D-glycero-beta-D-manno-heptose. ATP + D-glycero-beta-D-manno-Heptose 1-phosphate <=> Diphosphate + ADP-D-glycero-beta-D-manno-heptose (R05644, EC 2.7.7.70). Catalysed by D-beta-D-heptose 7-phosphate kinase / D-beta-D-heptose 1-phosphate adenosyltransferase: PJ18_05690.
5) ADP-D-glycero-beta-D-manno-heptose <=> ADP-L-glycero-beta-D-manno-heptose (R05176, EC 5.1.3.20). Catalysed by ADP-L-glycero-D-manno-heptose 6-epimerase: PJ18_05695.

CMP-KDO biosynthesis, ribulose-5P => CMP-KDO (module M00063, complete in this genome)
1) D-Ribulose 5-phosphate => D-Arabinose 5-phosphate. D-Arabinose 5-phosphate <=> D-Ribulose 5-phosphate (R01530, EC 5.3.1.13). Catalysed by arabinose-5-phosphate isomerase: PJ18_07345.
2) D-Arabinose 5-phosphate => 3-Deoxy-D-manno-octulosonate 8-phosphate. 3-Deoxy-D-manno-octulosonate 8-phosphate + Orthophosphate <=> Phosphoenolpyruvate + D-Arabinose 5-phosphate + H2O (R03254, EC 2.5.1.55). Catalysed by 2-dehydro-3-deoxyphosphooctonate aldolase (KDO 8-P synthase): PJ18_01865.
3) 3-Deoxy-D-manno-octulosonate 8-phosphate => 3-Deoxy-D-manno-octulosonate. 3-Deoxy-D-manno-octulosonate 8-phosphate + H2O <=> 3-Deoxy-D-manno-octulosonate + Orthophosphate (R03350, EC 3.1.3.45). Catalysed by 3-deoxy-D-manno-octulosonate 8-phosphate phosphatase (KDO 8-P phosphatase): PJ18_03225.
4) 3-Deoxy-D-manno-octulosonate => CMP-3-deoxy-D-manno-octulosonate. CTP + 3-Deoxy-D-manno-octulosonate <=> Diphosphate + CMP-3-deoxy-D-manno-octulosonate (R03351, EC 2.7.7.38). Catalysed by 3-deoxy-manno-octulosonate cytidylyltransferase (CMP-KDO synthetase): PJ18_04010.

GDP-DDmanHep biosynthesis, sedoheptulose-7P => GDP-DDmanHep (module M01028, complete in this genome)
1) Sedoheptulose 7-phosphate <=> D-glycero-alpha-D-manno-Heptose 7-phosphate (R09769, EC 5.3.1.28). Catalysed by D-sedoheptulose 7-phosphate isomerase: PJ18_05685, PJ18_07295.
2) D-glycero-alpha-D-manno-Heptose 7-phosphate => D-glycero-alpha-D-manno-Heptose 1,7-bisphosphate. D-glycero-alpha-D-manno-Heptose 7-phosphate + ATP <=> D-glycero-alpha-D-manno-Heptose 1,7-bisphosphate + ADP (R09770, EC 2.7.1.168). Catalysed by D-glycero-alpha-D-manno-heptose-7-phosphate kinase: PJ18_07300.
3) D-glycero-alpha-D-manno-Heptose 1,7-bisphosphate => D-glycero-alpha-D-manno-Heptose 1-phosphate. D-glycero-alpha-D-manno-Heptose 1,7-bisphosphate + H2O <=> D-glycero-alpha-D-manno-Heptose 1-phosphate + Orthophosphate (R09771, EC 3.1.3.83). Catalysed by D-glycero-D-manno-heptose 1,7-bisphosphate phosphatase: PJ18_05700.
4) D-glycero-alpha-D-manno-Heptose 1-phosphate => GDP-D-glycero-alpha-D-manno-heptose. D-glycero-alpha-D-manno-Heptose 1-phosphate + GTP <=> GDP-D-glycero-alpha-D-manno-heptose + Diphosphate (R09772, EC 2.7.7.71). Catalysed by D-glycero-alpha-D-manno-heptose 1-phosphate guanylyltransferase: PJ18_07290.

UDP-BacNAc4NAc biosynthesis, UDP-GlcNAc => UDP-BacNAc4NAc (module M01010, complete in this genome)
1) UDP-N-acetyl-alpha-D-glucosamine => UDP-2-acetamido-4-dehydro-2,6-dideoxyglucose. UDP-N-acetyl-alpha-D-glucosamine <=> UDP-2-acetamido-4-dehydro-2,6-dideoxyglucose + H2O (R10266, EC 4.2.1.135). Catalysed by UDP-N-acetylglucosamine 4,6-dehydratase: PJ18_05555.
2) UDP-2-acetamido-4-dehydro-2,6-dideoxyglucose => UDP-2-acetamido-4-amino-2,4,6-trideoxy-alpha-D-glucose. UDP-2-acetamido-4-amino-2,4,6-trideoxy-alpha-D-glucose + 2-Oxoglutarate <=> UDP-2-acetamido-4-dehydro-2,6-dideoxyglucose + L-Glutamate (R04529, EC 2.6.1.34). Catalysed by UDP-N-acetylbacillosamine transaminase: PJ18_05560.
3) UDP-2-acetamido-4-amino-2,4,6-trideoxy-alpha-D-glucose => UDP-N,N'-diacetylbacillosamine. UDP-2-acetamido-4-amino-2,4,6-trideoxy-alpha-D-glucose + Acetyl-CoA <=> UDP-N,N'-diacetylbacillosamine + CoA (R10099, EC 2.3.1.203). Catalysed by UDP-N-acetylbacillosamine N-acetyltransferase: PJ18_05570.

CMP-Leg5Ac7Ac biosynthesis, UDP-BacNAc4NAc => CMP-Leg5Ac7Ac (module M01011, complete in this genome)
1) UDP-N,N'-diacetylbacillosamine => 2,4-Diacetamido-2,4,6-trideoxy-D-mannopyranose. UDP-N,N'-diacetylbacillosamine + H2O <=> UDP + 2,4-Diacetamido-2,4,6-trideoxy-D-mannopyranose (R10187, EC 3.2.1.184). Catalysed by GDP/UDP-N,N'-diacetylbacillosamine 2-epimerase (hydrolysing): PJ18_06825.
2) 2,4-Diacetamido-2,4,6-trideoxy-D-mannopyranose => N,N'-Diacetyllegionaminate. 2,4-Diacetamido-2,4,6-trideoxy-D-mannopyranose + Phosphoenolpyruvate + H2O <=> N,N'-Diacetyllegionaminate + Orthophosphate (R10304, EC 2.5.1.101). Catalysed by N,N'-diacetyllegionaminate synthase: PJ18_06820.
3) N,N'-Diacetyllegionaminate => CMP-N,N'-diacetyllegionaminate. CTP + N,N'-Diacetyllegionaminate <=> CMP-N,N'-diacetyllegionaminate + Diphosphate (R10182, EC 2.7.7.82). Catalysed by CMP-N,N'-diacetyllegionaminic acid synthase: PJ18_06840.

UDP-Glc biosynthesis, Glc => UDP-Glc (module M00549, partly present)
1) alpha-D-Glucose => alpha-D-Glucose 6-phosphate. Reaction R01786 or R02189. No gene is listed for this step.
2) alpha-D-Glucose 6-phosphate => D-Glucose 1-phosphate. D-Glucose 1-phosphate <=> alpha-D-Glucose 6-phosphate (R00959, EC 5.4.2.2). Catalysed by phosphomannomutase / phosphoglucomutase: PJ18_07190.
3) D-Glucose 1-phosphate => UDP-glucose. UTP + D-Glucose 1-phosphate <=> Diphosphate + UDP-glucose (R00289, EC 2.7.7.9). Catalysed by UTP--glucose-1-phosphate uridylyltransferase: PJ18_07785.

CMP-Neu5Ac biosynthesis, bacteria, UDP-GlcNAc => CMP-Neu5Ac (module M00922, partly present)
1) UDP-N-acetyl-alpha-D-glucosamine => N-Acetyl-D-mannosamine. UDP-N-acetyl-alpha-D-glucosamine + H2O <=> N-Acetyl-D-mannosamine + UDP (R00414, EC 3.2.1.183). Catalysed by UDP-N-acetylglucosamine 2-epimerase (hydrolysing): PJ18_05660.
2) N-Acetyl-D-mannosamine => N-Acetylneuraminate. N-Acetylneuraminate + Orthophosphate <=> N-Acetyl-D-mannosamine + Phosphoenolpyruvate + H2O (R01804, EC 2.5.1.56). Catalysed by N-acetylneuraminate synthase: PJ18_05655.
3) N-Acetylneuraminate <=> CMP-N-acetylneuraminate. Reaction R01117. No gene is listed for this step.

GDP-D-Rha biosynthesis, GDP-Man => GDP-D-Rha (module M01018, partly present)
1) GDP-mannose => GDP-4-dehydro-6-deoxy-D-mannose. Reaction R00888. No gene is listed for this step.
2) GDP-4-dehydro-6-deoxy-D-mannose => GDP-6-deoxy-D-mannose. GDP-6-deoxy-D-mannose + NAD+ <=> GDP-4-dehydro-6-deoxy-D-mannose + NADH + H+ (R03397, EC 1.1.1.281). Catalysed by GDP-4-dehydro-6-deoxy-D-mannose reductase: PJ18_07310. Alternatively: GDP-6-deoxy-D-mannose + NADP+ <=> GDP-4-dehydro-6-deoxy-D-mannose + NADPH + H+ (R03399, EC 1.1.1.281). Catalysed by GDP-4-dehydro-6-deoxy-D-mannose reductase: PJ18_07310.

Further reactions
  N-Acetyl-D-mannosamine 6-phosphate => N-Acetylneuraminate 9-phosphate. N-Acetylneuraminate 9-phosphate + Orthophosphate <=> N-Acetyl-D-mannosamine 6-phosphate + Phosphoenolpyruvate + H2O (R04435, EC 2.5.1.56). Catalysed by N-acetylneuraminate synthase: PJ18_05655.
  UDP-2-acetamido-2-deoxy-alpha-D-ribo-hex-3-uluronate => UDP-2-acetamido-3-amino-2,3-dideoxy-alpha-D-glucuronate. UDP-2-acetamido-2-deoxy-alpha-D-ribo-hex-3-uluronate + L-Glutamate <=> UDP-2-acetamido-3-amino-2,3-dideoxy-alpha-D-glucuronate + 2-Oxoglutarate (R10141, EC 2.6.1.98). Catalysed by UDP-2-acetamido-2-deoxy-ribo-hexuluronate aminotransferase: PJ18_02515.
  D-Mannose 6-phosphate <=> D-Mannose 1-phosphate (R01818, EC 5.4.2.8). Catalysed by phosphomannomutase / phosphoglucomutase: PJ18_07190.
  dTDP-4-oxo-6-deoxy-D-glucose <=> dTDP-4-dehydro-beta-L-rhamnose (R06514, EC 5.1.3.13). Catalysed by dTDP-4-dehydrorhamnose 3,5-epimerase: PJ18_07320.
  GDP-4-dehydro-6-deoxy-D-mannose => GDP-L-fucose. GDP-L-fucose + NADP+ <=> GDP-4-dehydro-6-deoxy-D-mannose + NADPH + H+ (R05692, EC 1.1.1.271). Catalysed by GDP-L-fucose synthase: PJ18_07315.
  UDP-glucose <=> UDP-alpha-D-galactose (R00291, EC 5.1.3.2). Catalysed by UDP-glucose 4-epimerase: PJ18_05610.
  alpha-D-Glucose 6-phosphate <=> D-Fructose 6-phosphate (R13199, EC 5.3.1.9). Catalysed by glucose-6-phosphate isomerase: PJ18_07780.

Modules complete in this genome
  CMP-KDO biosynthesis, ribulose-5P => CMP-KDO (M00063)
  ADP-LDmanHep biosynthesis, sedoheptulose-7P => ADP-LDmanHep (M00064)
  UDP-GlcNAc biosynthesis, prokaryotes, Fru-6P => UDP-GlcNAc (M00909)
  UDP-MurNAc biosynthesis, Fru-6P => UDP-MurNAc (M00995)
  GDP-DDmanHep biosynthesis, sedoheptulose-7P => GDP-DDmanHep (M01028)
  CMP-Pse5Ac7Ac biosynthesis, UDP-GlcNAc => CMP-Pse5Ac7Ac (M01007)
  UDP-BacNAc4NAc biosynthesis, UDP-GlcNAc => UDP-BacNAc4NAc (M01010)
  CMP-Leg5Ac7Ac biosynthesis, UDP-BacNAc4NAc => CMP-Leg5Ac7Ac (M01011)
